AGORA 1.03 Propionibacterium acnes KPA171202: Peptide metabolism
Organism: Propionibacterium acnes KPA171202
18 reactions and 7 genes.

- L-alanyl-L-aspartate + Water <-> L-alanine + L-aspartate(1-) in the cytosol. Hydrolysis of L-alanyl-L-aspartate, encoded by ((g.580.peg.2040 or g.580.peg.950)) or ((g.580.peg.2036)) or ((g.580.peg.622)) or ((g.580.peg.1258 or g.580.peg.899)) or ((g.580.peg.1463)) or ((g.580.peg.1463)).
- L-alanyl-L-glutamine + Water <-> L-alanine + L-glutamine in the cytosol. Hydrolysis of L-alanyl-L-glutamine, encoded by ((g.580.peg.950 or g.580.peg.2040)) or ((g.580.peg.2036)) or ((g.580.peg.622)) or ((g.580.peg.899 or g.580.peg.1258)) or ((g.580.peg.1463)) or ((g.580.peg.1463)).
- L-alanyl-L-glutamate + Water <-> L-alanine + L-glutamate(1-) in the cytosol. Hydrolysis of L-alanyl-L-glutamate, encoded by ((g.580.peg.950 or g.580.peg.2040)) or ((g.580.peg.2036)) or ((g.580.peg.622)) or ((g.580.peg.1258 or g.580.peg.899)) or ((g.580.peg.1463)) or ((g.580.peg.1463)).
- L-alanylglycine + Water <-> L-alanine + Glycine in the cytosol. Hydrolysis of L-alanylglycine, encoded by ((g.580.peg.950 or g.580.peg.2040)) or ((g.580.peg.2036)) or ((g.580.peg.622)) or ((g.580.peg.1258 or g.580.peg.899)) or ((g.580.peg.1463)) or ((g.580.peg.1463)).
- L-alanyl-L-histidine + Water <-> L-alanine + L-histidine in the cytosol. Hydrolysis of L-alanyl-L-histidine, encoded by ((g.580.peg.950 or g.580.peg.2040)) or ((g.580.peg.2036)) or ((g.580.peg.622)) or ((g.580.peg.899 or g.580.peg.1258)) or ((g.580.peg.1463)) or ((g.580.peg.1463)).
- L-alanyl-L-leucine + Water <-> L-alanine + L-leucine in the cytosol. Hydrolysis of L-alanyl-L-leucine, encoded by ((g.580.peg.950 or g.580.peg.2040)) or ((g.580.peg.2036)) or ((g.580.peg.622)) or ((g.580.peg.1258 or g.580.peg.899)) or ((g.580.peg.1463)) or ((g.580.peg.1463)).
- L-alanyl-L-threonine + Water <-> L-alanine + L-threonine in the cytosol. Hydrolysis of L-alanyl-L-threonine, encoded by ((g.580.peg.950 or g.580.peg.2040)) or ((g.580.peg.2036)) or ((g.580.peg.622)) or ((g.580.peg.899 or g.580.peg.1258)) or ((g.580.peg.1463)) or ((g.580.peg.1463)).
- Water + L-methionyl-L-alanine <-> L-alanine + L-methionine in the cytosol. Hydrolysis of L-methionyl-L-alanine, encoded by ((g.580.peg.950 or g.580.peg.2040)) or ((g.580.peg.2036)) or ((g.580.peg.622)) or ((g.580.peg.899 or g.580.peg.1258)) or ((g.580.peg.1463)) or ((g.580.peg.1463)).
- Glycyl-L-methionine + Water <-> Glycine + L-methionine in the cytosol. Hydrolysis of Glycyl-L-methionine, encoded by ((g.580.peg.950 or g.580.peg.2040)) or ((g.580.peg.2036)) or ((g.580.peg.622)) or ((g.580.peg.899 or g.580.peg.1258)) or ((g.580.peg.1463)) or ((g.580.peg.1463)).
- Glycyl-L-asparagine + Water <-> L-asparagine + Glycine in the cytosol. Hydrolysis of Glycyl-L-asparagine, encoded by ((g.580.peg.950 or g.580.peg.2040)) or ((g.580.peg.2036)) or ((g.580.peg.622)) or ((g.580.peg.899 or g.580.peg.1258)) or ((g.580.peg.1463)) or ((g.580.peg.1463)).
- Glycyl-L-aspartate + Water <-> L-aspartate(1-) + Glycine in the cytosol. Hydrolysis of Glycyl-L-aspartate, encoded by ((g.580.peg.950 or g.580.peg.2040)) or ((g.580.peg.2036)) or ((g.580.peg.622)) or ((g.580.peg.1258 or g.580.peg.899)) or ((g.580.peg.1463)) or ((g.580.peg.1463)).
- Glycyl-L-glutamine + Water <-> L-glutamine + Glycine in the cytosol. Hydrolysis of Glycyl-L-glutamine, encoded by ((g.580.peg.950 or g.580.peg.2040)) or ((g.580.peg.2036)) or ((g.580.peg.622)) or ((g.580.peg.899 or g.580.peg.1258)) or ((g.580.peg.1463)) or ((g.580.peg.1463)).
- Glycyl-L-glutamate + Water <-> L-glutamate(1-) + Glycine in the cytosol. Hydrolysis of Glycyl-L-glutamate, encoded by ((g.580.peg.2040 or g.580.peg.950)) or ((g.580.peg.2036)) or ((g.580.peg.622)) or ((g.580.peg.1258 or g.580.peg.899)) or ((g.580.peg.1463)) or ((g.580.peg.1463)).
- Glycylleucine + Water <-> Glycine + L-leucine in the cytosol. Hydrolysis of Glycylleucine (EC 3.4.11.2), encoded by ((g.580.peg.950 or g.580.peg.2040)) or ((g.580.peg.2036)) or ((g.580.peg.622)) or ((g.580.peg.899 or g.580.peg.1258)) or ((g.580.peg.1463)) or ((g.580.peg.1463)).
- Glycylphenylalanine + Water <-> Glycine + L-phenylalanine in the cytosol. Hydrolysis of Glycylphenylalanine (EC 3.4.11.2, 3.4.13), encoded by ((g.580.peg.950 or g.580.peg.2040)) or ((g.580.peg.2036)) or ((g.580.peg.622)) or ((g.580.peg.1258 or g.580.peg.899)) or ((g.580.peg.1463)) or ((g.580.peg.1463)).
- Glycylproline + Water <-> Glycine + L-proline in the cytosol. Hydrolysis of Prolylglycine (EC 3.4.13.18), encoded by ((g.580.peg.950 or g.580.peg.2040)) or ((g.580.peg.2036)) or ((g.580.peg.622)) or ((g.580.peg.899 or g.580.peg.1258)) or ((g.580.peg.1463)) or ((g.580.peg.1463)).
- Glycyl-L-tyrosine + Water <-> Glycine + L-tyrosine in the cytosol. Hydrolysis of Glycyl-L-tyrosine, encoded by ((g.580.peg.950 or g.580.peg.2040)) or ((g.580.peg.2036)) or ((g.580.peg.622)) or ((g.580.peg.1258 or g.580.peg.899)) or ((g.580.peg.1463)) or ((g.580.peg.1463)).
- Gly-Cys + Water -> L-cysteine + Glycine in the cytosol. Gly-Cys aminopeptidase, encoded by ((g.580.peg.950 or g.580.peg.2040)) or ((g.580.peg.2036)) or ((g.580.peg.622)) or ((g.580.peg.1258 or g.580.peg.899)) or ((g.580.peg.1463)) or ((g.580.peg.1463)).